# De Novo Triacylglycerol Biosynthesis TG(16:0/18:3(9Z,12Z,15Z)/20:4(5Z,8Z,11Z,14Z)) (SMP0089302, PW090322)

Organism: Rattus norvegicus
Category: Metabolic

## Description
A triglyceride (TG, triacylglycerol, TAG, or triacylglyceride) is an ester derived from glycerol and three fatty acids. Triglycerides are the main constituents of body fat in humans and other animals, as well as vegetable fat. They are also present in the blood to enable the bidirectional transference of adipose fat and blood glucose from the liver, and are a major component of human skin oils (Wikipedia). De novo biosynthesis of triglycerides is also known as the phosphatidic acid pathway, and it is mainly associated with the liver and adipose tissue. All membrane-localized enzymes are coloured dark green in the image. First, dihydroxyacetone phosphate (or glycerone phosphate) from glycolysis is used by the cytosolic enzyme glycerol-3-phosphate dehydrogenase [NAD(+)] to synthesize sn-glycerol 3-phosphate. Second, the mitochondrial outer membrane enzyme glycerol-3-phosphate acyltransferase esterifies an acyl-group to the sn-1 position of sn-glycerol 3-phosphate to form 1-acyl-sn-glycerol 3-phosphate (lysophosphatidic acid or LPA). The next three steps are localized to the endoplasmic reticulum membrane. The enzyme 1-acyl-sn-glycerol-3-phosphate acyltransferase converts LPA into phosphatidic acid (1,2-diacyl-sn-glycerol 3-phosphate) by esterifying an acyl-group to the sn-2 position of the glycerol backbone. Next, magnesium-dependent phosphatidate phosphatase catalyzes the conversion of phosphatidic acid into diacylglycerol. Last, the enzyme diacylglycerol O-acyltransferase synthesizes triacylglycerol from diacylglycerol and a fatty acyl-CoA.

## Proteins
Glycerol-3-phosphate dehydrogenase [NAD(+)] (Gpd1l, D3ZAP9); Glycerol-3-phosphate acyltransferase 2, mitochondrial (Gpat2, D3ZI76); 1-acylglycerol-3-phosphate O-acyltransferase 1; Lipin 2; Diacylglycerol O-acyltransferase 1 (Dgat1, Q9ERM3)

## Metabolites
Arachidonyl-CoA; Coenzyme A; DG(16:0/18:3(9Z,12Z,15Z)/0:0); Dihydroxyacetone phosphate; Glycerol 3-phosphate; Hydrogen Ion; LPA(16:0/0:0); NAD; NADH; PA(16:0/18:3(9Z,12Z,15Z)); Palmityl-CoA; Phosphate; TG(16:0/18:3(9Z,12Z,15Z)/20:4(5Z,8Z,11Z,14Z)); Water; alpha-Linolenoyl-CoA

## Reactions and transport
1. NADH + Dihydroxyacetone phosphate + Hydrogen Ion => NAD + Glycerol 3-phosphate; catalysed by Glycerol-3-phosphate dehydrogenase [NAD(+)], cytoplasmic (Gpd1l)
2. Palmityl-CoA + Glycerol 3-phosphate => Coenzyme A + LPA(16:0/0:0); catalysed by Glycerol-3-phosphate acyltransferase 2, mitochondrial (Gpat2)
3. Transport: LPA(16:0/0:0) [Mitochondrial Outer Membrane] => LPA(16:0/0:0) [Endoplasmic Reticulum Membrane]
4. alpha-Linolenoyl-CoA + LPA(16:0/0:0) => Coenzyme A + PA(16:0/18:3(9Z,12Z,15Z)); catalysed by 1-acylglycerol-3-phosphate O-acyltransferase 1
5. Water + PA(16:0/18:3(9Z,12Z,15Z)) => DG(16:0/18:3(9Z,12Z,15Z)/0:0) + Phosphate; catalysed by Lipin 2
6. DG(16:0/18:3(9Z,12Z,15Z)/0:0) + Arachidonyl-CoA => Coenzyme A + TG(16:0/18:3(9Z,12Z,15Z)/20:4(5Z,8Z,11Z,14Z)); catalysed by Diacylglycerol O-acyltransferase (Dgat1)

## Linked pathways
Glycolysis via Dihydroxyacetone phosphate